ammonia assimilation cycle II in Serinicoccus marinus
Subsystem of Serinicoccus-marinus (paromita98/RECONSTRUCTION-OF-GENOME-SCALE-METABOLIC-MODEL), a genome-scale metabolic model of Serinicoccus marinus. It holds 4 reactions and 3 genes.

1. glutamine synthetase, putative, EC 6.3.1.2
   NH3 + ATP + Undecaprenyl-diphospho-N-acetylmuramoyl-(N-acetylglucosamine)-L-alanyl-D-glutamyl-L-lysyl-D-alanyl-D-alanine => Phosphate + H+ + ADP + Undecaprenyl-diphospho-N-acetylmuramoyl-(N-acetylglucosamine)-L-alanyl-D-glutaminyl-L-lysyl-D-alanyl-D-alanine  (cytosol)
   Genes: NZ_CP043808_1_1088579_1087167 or NZ_CP043808_1_1919728_1918412

2. glutamine synthetase, putative, EC 6.3.1.2
   NH3 + ATP + Undecaprenyl-diphospho-N-acetylmuramoyl--N-acetylglucosamine-L-ala-D-glu-meso-2-6-diaminopimeloyl-D-ala-D-ala => Phosphate + H+ + ADP + Undecaprenyl-diphospho-N-acetylmuramoyl-(N-acetylglucosamine)-L-alanyl-D-glutaminyl-meso-2,6-diaminopimeloyl-D-alanyl-D-alanine  (cytosol)
   Genes: NZ_CP043808_1_1088579_1087167 or NZ_CP043808_1_1919728_1918412

3. L-Glutamate:ammonia ligase (ADP-forming), EC 6.3.1.2
   NH3 + ATP + L-Glutamate => Phosphate + H+ + ADP + L-Glutamine  (cytosol)
   Genes: NZ_CP043808_1_1088579_1087167 or NZ_CP043808_1_1919728_1918412

4. L-Glutamate:ferredoxin oxidoreductase (transaminating), EC 1.4.7.1
   2 H+ + 2-Oxoglutarate + L-Glutamine + 2 Reducedferredoxin => 2 L-Glutamate + 2 Oxidizedferredoxin  (cytosol)
   Genes: NZ_CP043808_1_1788878_1792657

Genes: NZ_CP043808_1_1088579_1087167, NZ_CP043808_1_1919728_1918412, NZ_CP043808_1_1788878_1792657